One subsystem of Path2Models BMID000000142162, a genome-scale metabolic model of Natronomonas moolapensis (strain DSM 18674 / JCM 14361 / 8.8.11): 3 reactions and 6 genes.
The model assigns no subsystems; reactions are grouped by the KEGG pathway of their KEGG reaction, so a group may be only a fragment of its pathway. Arrows are two-way because the pipeline did not curate directions.

reaction | equation | compartment | EC | gene rule | PMID
acetyl-CoA:acetoacetyl-CoA C-acetyltransferase (thioester-hydrolysing, carboxymethyl-forming) | H(+) + CoA + (3S)-3-hydroxy-3-methylglutaryl-CoA(5-) ⇌ acetoacetyl-CoA(4-) + H2O + acetyl-CoA(4-) | intracellular | 2.3.3.10, 4.1.3.5 | hmgB [Nmlp_1619] | -
Acetyl-CoA:acetyl-CoA C-acetyltransferase | CoA + acetoacetyl-CoA(4-) ⇌ 2 acetyl-CoA(4-) | intracellular | 2.3.1.16, 2.3.1.9 | NMLP_RS08135 [Nmlp_2716] or NMLP_RS10090 [Nmlp_3125] or NMLP_RS10980 [Nmlp_3314] | -
(R)-3-Hydroxybutanoate:NAD+ oxidoreductase | (R)-3-hydroxybutanoate + NAD(+) ⇌ H(+) + NADH(2-) + acetoacetate | intracellular | 1.1.1.30 | NMLP_RS03955 [Nmlp_1825] or NMLP_RS08750 [Nmlp_2841] | -

Genes: NMLP_RS08135, NMLP_RS10090, NMLP_RS10980, hmgB, NMLP_RS03955, NMLP_RS08750

Subsystem: Synthesis and degradation of ketone bodies